Cardiolipin Biosynthesis CL(i-15:0/17:0/18:0/23:0) (PW239363)

Organism: Homo sapiens
Category: Metabolic

Reactions among these elements
1. Dihydroxyacetone phosphate + NADH => Glycerol 3-phosphate + NAD; catalyst: Glycerol-3-phosphate dehydrogenase [NAD(+)], cytoplasmic (GPD1)
2. Isopentadecanoyl-CoA + Glycerol 3-phosphate => Coenzyme A + LysoPA(i-15:0/0:0); catalyst: Glycerol-3-phosphate acyltransferase

Proteins
Glycerol-3-phosphate dehydrogenase [NAD(+)], cytoplasmic (GPD1, P21695); 1-Acyl-sn-glycerol-3-phosphate acyltransferase epsilon (AGPAT5, Q9NUQ2); Phosphatidate cytidylyltransferase 2 (CDS2, O95674); CDP-diacylglycerol--glycerol-3-phosphate 3-phosphatidyltransferase, mitochondrial (PGS1, Q32NB8); Phosphatidylglycerophosphatase and protein-tyrosine phosphatase 1 (PTPMT1, Q8WUK0); Cardiolipin synthase (CRLS1, Q9UJA2); Glycerol-3-phosphate acyltransferase

Genes in the diagram
GPAM

Metabolites
Coenzyme A; Cytidine monophosphate; Cytidine triphosphate; Dihydroxyacetone phosphate; Glycerol 3-phosphate; Heptadecanoyl-CoA; Hydrogen Ion; Isopentadecanoyl-CoA; LysoPA(i-15:0/0:0); NAD; NADH; PG(16:0/16:0); Phosphate; Pyrophosphate; Water

Summary
Cardiolipin (CL) is an important component of the inner mitochondrial membrane where it constitutes about 20% of the total lipid composition. It is essential for the optimal function of numerous enzymes that are involved in mitochondrial energy metabolism (Wikipedia). Cardiolipin biosynthesis occurs mainly in the mitochondria, but there also exists an alternative synthesis route for CDP-diacylglycerol that takes place in the endoplasmic reticulum. This second route may supplement this pathway. All membrane-localized enzymes are coloured dark green in the image. First, dihydroxyacetone phosphate (or glycerone phosphate) from glycolysis is used by the cytosolic enzyme glycerol-3-phosphate dehydrogenase [NAD(+)] to synthesize sn-glycerol 3-phosphate. Second, the mitochondrial outer membrane enzyme glycerol-3-phosphate acyltransferase esterifies an acyl-group to the sn-1 position of sn-glycerol 3-phosphate to form 1-acyl-sn-glycerol 3-phosphate (lysophosphatidic acid or LPA). Third, the enzyme 1-acyl-sn-glycerol-3-phosphate acyltransferase converts LPA into phosphatidic acid (PA or 1,2-diacyl-sn-glycerol 3-phosphate) by esterifying an acyl-group to the sn-2 position of the glycerol backbone. PA is then transferred to the inner mitochondrial membrane to continue cardiolipin synthesis. Fourth, magnesium-dependent phosphatidate cytidylyltransferase catalyzes the conversion of PA into CDP-diacylglycerol. Fifth, CDP-diacylglycerol--glycerol-3-phosphate 3-phosphatidyltransferase synthesizes phosphatidylglycerophosphate (PGP). Sixth, phosphatidylglycerophosphatase and protein-tyrosine phosphatase dephosphorylates PGP to form phosphatidylglycerol (PG). Last, cardiolipin synthase catalyzes the synthesis of cardiolipin by transferring a phosphatidyl group from a second CDP-diacylglycerol to PG. It requires a divalent metal cation cofactor.

References
PMID 16678169, PMID 21173190, PMID 22409430, PMID 18238778, PMID 16460752